# Thiamine metabolism - Saccharolobus islandicus M.16.4
KEGG pathway sid00730
Organism: Saccharolobus islandicus M.16.4 (Prokaryotes > Archaea > Thermoproteota > Saccharolobus)
Genes are placed on KEGG's reference pathway by orthology. The organism may not use every step.
Class: Metabolism > Metabolism of cofactors and vitamins

[Thiamine biosynthesis, archaea, AIR (+ NAD+) => TMP/TPP (module M00896, complete in this genome)]
1) Glycine + NAD+ => ADP-5-ethyl-4-methylthiazole-2-carboxylate. NAD+ + Glycine + Hydrogen sulfide <=> Nicotinamide + ADP-5-ethyl-4-methylthiazole-2-carboxylate + 3 H2O (R12026, EC 2.4.2.59). Catalysed by sulfide-dependent adenosine diphosphate thiazole synthase: M164_1717.
2) ADP-5-ethyl-4-methylthiazole-2-carboxylate => 2-(2-Carboxy-4-methylthiazol-5-yl)ethyl phosphate. Reaction R10711. No gene is listed for this step.
3) New starting compound: Aminoimidazole ribotide => 4-Amino-2-methyl-5-(phosphooxymethyl)pyrimidine. Aminoimidazole ribotide + S-Adenosyl-L-methionine <=> 4-Amino-2-methyl-5-(phosphooxymethyl)pyrimidine + 5'-Deoxyadenosine + L-Methionine + Formate + CO (R03472, EC 4.1.99.17). Catalysed by phosphomethylpyrimidine synthase: M164_0948.
4) 4-Amino-2-methyl-5-(phosphooxymethyl)pyrimidine => 4-Amino-5-hydroxymethyl-2-methylpyrimidine diphosphate. ATP + 4-Amino-2-methyl-5-(phosphooxymethyl)pyrimidine <=> ADP + 4-Amino-5-hydroxymethyl-2-methylpyrimidine diphosphate (R04509, EC 2.7.4.7). Catalysed by hydroxymethylpyrimidine kinase / phosphomethylpyrimidine kinase / thiamine-phosphate diphosphorylase: M164_0204.
5) 4-Amino-5-hydroxymethyl-2-methylpyrimidine diphosphate + 2-(2-Carboxy-4-methylthiazol-5-yl)ethyl phosphate => Thiamin monophosphate. 4-Amino-5-hydroxymethyl-2-methylpyrimidine diphosphate + 2-(2-Carboxy-4-methylthiazol-5-yl)ethyl phosphate <=> Thiamin monophosphate + Diphosphate + CO2 (R10712, EC 2.5.1.3). Catalysed by hydroxymethylpyrimidine kinase / phosphomethylpyrimidine kinase / thiamine-phosphate diphosphorylase: M164_0204; thiamine-phosphate diphosphorylase: M164_2082.
6) Thiamin monophosphate => Thiamin diphosphate. ATP + Thiamin monophosphate <=> ADP + Thiamin diphosphate (R00617, EC 2.7.4.16). Catalysed by thiamine-monophosphate kinase: M164_1907.

[Thiamine salvage pathway, HMP/HET => TMP (module M00899, partly present)]
1) 5-(2-Hydroxyethyl)-4-methylthiazole => 4-Methyl-5-(2-phosphooxyethyl)thiazole. Reaction R04448. No gene is listed for this step.
2) New starting compound: 4-Amino-5-hydroxymethyl-2-methylpyrimidine => 4-Amino-2-methyl-5-(phosphooxymethyl)pyrimidine. ATP + 4-Amino-5-hydroxymethyl-2-methylpyrimidine <=> ADP + 4-Amino-2-methyl-5-(phosphooxymethyl)pyrimidine (R03471, EC 2.7.1.49). Catalysed by hydroxymethylpyrimidine kinase / phosphomethylpyrimidine kinase / thiamine-phosphate diphosphorylase: M164_0204.
3) 4-Amino-2-methyl-5-(phosphooxymethyl)pyrimidine => 4-Amino-5-hydroxymethyl-2-methylpyrimidine diphosphate. Reaction R04509 (M164_0204), as in step 4 of module M00896.
4) 4-Amino-5-hydroxymethyl-2-methylpyrimidine diphosphate + 4-Methyl-5-(2-phosphooxyethyl)thiazole => Thiamin monophosphate. 4-Amino-5-hydroxymethyl-2-methylpyrimidine diphosphate + 4-Methyl-5-(2-phosphooxyethyl)thiazole <=> Diphosphate + Thiamin monophosphate (R03223, EC 2.5.1.3). Catalysed by hydroxymethylpyrimidine kinase / phosphomethylpyrimidine kinase / thiamine-phosphate diphosphorylase: M164_0204; thiamine-phosphate diphosphorylase: M164_2082.

[Further reactions]
* Adenylyl-[sulfur-carrier protein] => Thiocarboxy-[sulfur-carrier protein]. [Enzyme]-S-sulfanylcysteine + Adenylyl-[sulfur-carrier protein] + Reduced acceptor <=> AMP + Thiocarboxy-[sulfur-carrier protein] + [Enzyme]-cysteine + Acceptor (R07461, EC 2.8.1.4). Catalysed by tRNA uracil 4-sulfurtransferase: M164_1817.
* Thiamin diphosphate => Thiamin monophosphate. Thiamin diphosphate + H2O <=> Thiamin monophosphate + Orthophosphate (R00615, EC 3.6.1.15). Catalysed by nucleoside-triphosphatase: M164_2769.
* Thiamin diphosphate => Thiamin triphosphate. Thiamin diphosphate + ADP <=> Thiamin triphosphate + AMP (R11319, EC 2.7.4.3). Catalysed by adenylate kinase: M164_1438.
* Thiamine => 4-Amino-5-hydroxymethyl-2-methylpyrimidine + 5-(2-Hydroxyethyl)-4-methylthiazole. Thiamine + H2O <=> 4-Amino-5-hydroxymethyl-2-methylpyrimidine + 5-(2-Hydroxyethyl)-4-methylthiazole + H+ (R02133, EC 3.5.99.2). Catalysed by thiaminase (transcriptional activator TenA): M164_2698, M164_0023.
* 4-Amino-5-aminomethyl-2-methylpyrimidine => 4-Amino-5-hydroxymethyl-2-methylpyrimidine. 4-Amino-5-aminomethyl-2-methylpyrimidine + H2O <=> 4-Amino-5-hydroxymethyl-2-methylpyrimidine + Ammonia (R09993, EC 3.5.99.2). Catalysed by thiaminase (transcriptional activator TenA): M164_2698, M164_0023.

[Modules complete in this genome]
* Thiamine biosynthesis, archaea, AIR (+ NAD+) => TMP/TPP (M00896)
